One subsystem of Gut microbiome atlas model msp_0236, a genome-scale metabolic model of [Eubacterium] ventriosum (metagenomic species pangenome msp_0236): 3 reactions.
The model file names no subsystems; reactions are grouped by the subsystem or pathway that their identifiers have in BiGG, VMH, KEGG or MetaCyc, so a group may be only a fragment of its pathway.

1. 2-Hydroxy-6-oxoocta-2,4,7-trienoate formylhydrolase, EC 3.7.1.9
   H2O + 2-Hydroxy-6-oxoocta-2,4,7-trienoate => H+ + Acrylate + Oxopent-4-enoate  (cytosol)

2. AMID5, EC 3.5.1.4
   H2O + Acrylamide => NH3 + Acrylate  (cytosol)

3. phenylacetonitrile aminohydrolase, EC 3.5.5.1
   NH3 + PACT => 2 H2O + H+ + Benzyl cyanide  (cytosol)

Subsystem: Styrene degradation